Fructose and mannose metabolism in Bradyrhizobium yuanmingense CCBAU 35157
Subsystem of AGORA2 Bradyrhizobium yuanmingense CCBAU 35157, a genome-scale metabolic model of Bradyrhizobium yuanmingense CCBAU 35157, version 2.01. It holds 9 reactions and 12 genes.

- D-Fructose 1-phosphate <-> Dihydroxyacetone phosphate + D-Glyceraldehyde in the cytosol. D-Fructose 1-Phosphate D-Glyceraldehyde-3-Phosphate-Lyase (EC 4.1.2.13), encoded by IC46_RS11960 or IC46_RS03135.
- GDP-alpha-D-mannose(2-) -> GDP-4-dehydro-6-deoxy-alpha-D-mannose(2-) + H2O in the cytosol. GDP-D-Mannose Dehydratase (EC 4.2.1.47), encoded by IC46_RS04365 or IC46_RS37290.
- GDP-4-dehydro-6-deoxy-alpha-D-mannose(2-) + H+ + NADPH -> GDP-L-fucose(2-) + NADP+ in the cytosol. GDP-L-Fucose Synthase (EC 1.1.1.271), encoded by IC46_RS25650 or IC46_RS04360.
- D-Mannitol + NAD+ <-> D-Fructose + H+ + NADH in the cytosol. D-mannitol dehydrogenase (EC 1.1.1.67, 1.1.1.11), no gene assigned.
- ATP + D-Fructose -> ADP + D-Fructose 6-phosphate + H+ in the cytosol. Hexokinase (D-Fructose:ATP) (EC 2.7.1.1, 2.7.1.4), encoded by IC46_RS14550 or IC46_RS10065.
- D-Fructose 6-phosphate + phosphate -> Acetyl phosphate + D-Erythrose 4-phosphate + H2O in the cytosol. D-Fructose-6-phosphate D-erythrose-4-phosphate-lyase (EC 4.1.2.22), encoded by IC46_RS16270.
- D-Mannose 6-phosphate <-> D-Fructose 6-phosphate in the cytosol. Mannose-6-Phosphate Isomerase (EC 5.3.1.8), encoded by IC46_RS18170.
- D-glucose <-> D-Fructose in the cytosol. xylose isomerase (EC 5.3.1.5), encoded by IC46_RS00120.
- D-Mannose 1-phosphate <-> D-Mannose 6-phosphate in the cytosol. Phosphomannomutase (EC 5.4.2.8), encoded by IC46_RS31925.